sulfolipid synthesis, eukaryotic pathway in an organism or community that the file does not name
Subsystem of Model Exported from COBRA Toolbox (emilpaulitz/PCM), a genome-scale metabolic model of an organism or community that the file does not name. It holds 3 reactions and 3 genes.

- UDP-6-sulfoquinovose [chloroplast] + [GL0201] DG(16:0/18:2(9Z,12Z)), eukaryotic [chloroplastMembrane] + 6.09684 prot_G01362 [chloroplast] => Uridine diphosphate [chloroplast] + H+, proton [chloroplast] + [GL0501] SQDG(16:0/18:2(9Z,12Z)), eukaryotic [chloroplastMembrane]. sulfoquinovosyl transferase (EC 2.4.1.-), encoded by ATYo_0_5G10200.
- O2, oxygen [chloroplast] + 2 H+, proton [chloroplast] + 2 Reduced ferredoxin [chloroplast] + [GL0501] SQDG(16:0/18:2(9Z,12Z)), eukaryotic [chloroplastMembrane] + 70.4346 prot_G00673 [chloroplast] => 2 H2O, water [chloroplast] + 2 Oxidized ferredoxin [chloroplast] + [GL0501] SQDG(16:0/18:3(9Z,12Z,15Z)), eukaryotic [chloroplastMembrane]. sn-2 acyl-lipid omega-3 desaturase, chloroplastic (EC 1.14.19.35), encoded by ATYo_0_3G20060.
- O2, oxygen [chloroplast] + 2 H+, proton [chloroplast] + 2 Reduced ferredoxin [chloroplast] + [GL0501] SQDG(16:0/18:2(9Z,12Z)), eukaryotic [chloroplastMembrane] + 69.0637 prot_G01254 [chloroplast] => 2 H2O, water [chloroplast] + 2 Oxidized ferredoxin [chloroplast] + [GL0501] SQDG(16:0/18:3(9Z,12Z,15Z)), eukaryotic [chloroplastMembrane]. sn-2 acyl-lipid omega-3 desaturase, chloroplastic (EC 1.14.19.35), encoded by ATYo_0_5G14280.

Genes: ATYo_0_3G20060, ATYo_0_5G14280, ATYo_0_5G10200